AGORA2 Escherichia coli KTE82: Sphingolipid metabolism
Organism: Escherichia coli KTE82
13 reactions and 8 genes.

1. N-Acetyl-D-galactosaminyl-(N-acetylneuraminyl)-D-galactosyl-D-glucosylceramide Hydrolase
   N-Acetyl-D-galactosaminyl-1,4-beta-N-acetylneuraminyl-2,3-alpha-D- galactosyl-1,4-beta-D-glucosylceramide + Water ⇌ N-acetylneuraminate + GA2  (cytosol)
   Genes: WP_000871518.1

2. (N-Acetylneuraminyl)-D-galactosyl-D-glucosylceramide hydrolase
   beta-D-Galactosyl-1,4-beta-D-glucosylceramide + N-acetylneuraminate ⇌ alpha-N-acetylneuraminosyl-(2->3)-beta-D-galactosyl-(1->4)-beta-D-glucosylceramide(1-) + Water  (cytosol)
   Genes: WP_000871518.1

3. beta-D-Galactosyl-1,4-beta-D-glucosylceramide galactohydrolase
   beta-D-Galactosyl-1,4-beta-D-glucosylceramide + Water ⇌ D-Galactose + D-glucosyl-N-acylsphingosine  (cytosol)
   Genes: WGM_RS22655 or WP_000177868.1

4. beta-D-Galactosyl-1,4-beta-D-glucosylceramide galactohydrolase
   beta-D-Galactosyl-1,4-beta-D-glucosylceramide + Water ⇌ beta D-Galactose + D-glucosyl-N-acylsphingosine  (cytosol)
   Genes: WP_000177868.1 or WGM_RS22655

5. Phosphatidate Phosphatase, EC 3.1.3.4
   ceramide 1-phosphate(2-) + Water → N-acylsphingosine + hydrogenphosphate  (cytosol)
   Genes: WP_001309561.1

6. Sphingomyelin Synthase (Homo Sapiens)
   N-acylsphingosine + Phosphatidylcholine → diglyceride + sphingomyelin betaine  (cytosol)
   Genes: WP_000461642.1

7. Sphingomyelin Phosphodiesterase, EC 3.1.4.12
   Water + sphingomyelin betaine → choline phosphate(1-) + N-acylsphingosine + proton  (cytosol)
   Genes: WGM_RS01875

8. S-Adenosyl-L-Methionine:Phosphodimethylethanolamine N-Methyltransferase, EC 2.1.1.103
   Phosphodimethylethanolamine + S-Adenosyl-L-methionine ⇌ S-Adenosyl-L-homocysteine + choline phosphate(1-)  (cytosol)
   Genes: WP_000139072.1

9. S-Adenosyl-L-Methionine:Methylethanolamine Phosphate N-Methyltransferase, EC 2.1.1.103
   N-methylethanolaminium phosphate(1-) + S-Adenosyl-L-methionine ⇌ Phosphodimethylethanolamine + S-Adenosyl-L-homocysteine + 2 proton  (cytosol)
   Genes: WP_000139072.1

10. Phosphatidate Phosphatase, EC 3.1.3.4
   Water + sphingosine 1-phosphate(1-) → hydrogenphosphate + sphingosine(1+)  (cytosol)
   Genes: WP_001309561.1

11. Sialidase, Cytosol (Neu2)
   N-acetylneuraminosyl-D-galactosyl-N-acetyl-D-galactosaminyl-(N-acetylneuraminosyl)-D-galactosyl-D-glucosylceramide dianion + Water → N-acetylneuraminate + ganglioside GM1  (cytosol)
   Genes: WP_000871518.1

12. Serine C-Palmitoyltransferase, EC 2.3.1.50
   proton + Palmitoyl-CoA (n-C16:0CoA) + L-serine → (2S)-1-hydroxy-3-oxooctadecan-2-aminium + Carbon dioxide + Coenzyme A  (cytosol)
   Genes: WP_000184828.1

13. 3-Sn-Phosphatidate Phosphohydrolase Sphingolipid Metabolism, EC 3.1.3.4
   Water + (2S,3R)-2-azaniumyl-3-hydroxyoctadecyl phosphate → hydrogenphosphate + sphinganine(1+)  (cytosol)
   Genes: WP_001309561.1